Amino sugar and nucleotide sugar metabolism in Faecalibacterium sp. CAG:82
Subsystem of 1262898.0 (lanl/friendlyNets), a genome-scale metabolic model of Faecalibacterium sp. CAG:82. It holds 13 reactions and 8 genes.
The model file names no subsystems; reactions are grouped by the subsystem or pathway that their identifiers have in BiGG, VMH, KEGG or MetaCyc, so a group may be only a fragment of its pathway.

reaction | equation | compartment | EC | gene rule | PMID
N-Acetylneuraminate pyruvate-lyase (N-acetyl-D-mannosamine-forming) | Neu5Ac <-> N-Acetyl-D-mannosamine + Pyruvate | cytosol | 2.7.1.59, 4.1.3.3, 4.2.1.66 | CDC29459.1 | -
N-acetyl-D-mannosamine N-acetylmannosaminohydrolase | UDP + N-Acetyl-D-mannosamine -> H2O + UDP-N-acetyl-D-mannosamine | cytosol | 3.2.1.-, 5.1.3.14 | - | -
N-Acetyl-D-glucosamine-6-phosphate amidohydrolase | N-Acetyl-D-glucosamine 6-phosphate + H2O <-> Acetate + D-Glucosamine phosphate | cytosol | 3.5.1.25 | CDC30555.1 | -
D-glucosamine-6-phosphate aminohydrolase (ketol isomerizing) | H2O + D-Glucosamine phosphate -> NH3 + D-fructose-6-phosphate | cytosol | 3.5.99.6 | CDC30556.1 | -
D-Glucosamine 1-phosphate 1,6-phosphomutase | D-Glucosamine1-phosphate <-> D-Glucosamine phosphate | cytosol | 5.4.2.10 | CDC30466.1 | -
N-Acetyl-D-glucosamine 6-phosphate 2-epimerase | N-Acetyl-D-glucosamine 6-phosphate <-> N-Acetylmannosamine 6-phosphate | cytosol | 5.1.3.9 | CDC29455.1 | -
UDP-N-acetylmuramate:NADP+ oxidoreductase | UDP-MurNAc + NADP <-> UDP-N-acetylglucosamine enolpyruvate + NADPH + H+ | cytosol | 1.1.1.158, 1.3.1.98 | CDC27784.1 | -
N-Acetyl-D-glucosamine 1-phosphate 1,6-phosphomutase | N-Acetyl-D-glucosamine 6-phosphate -> N-Acetyl-D-glucosamine1-phosphate | cytosol | 5.4.2.3 | - | -
UTP:N-acetyl-alpha-D-glucosamine-1-phosphate uridylyltransferase | UTP + N-Acetyl-D-glucosamine1-phosphate -> PPi + UDP-N-acetylglucosamine | cytosol | 2.7.7.23 | - | -
Phosphoenolpyruvate:UDP-N-acetyl-D-glucosamine 1-carboxyvinyl-transferase | UDP-N-acetylglucosamine + Phosphoenolpyruvate -> Phosphate + UDP-N-acetylglucosamine enolpyruvate | cytosol | 2.5.1.7 | CDC30752.1 or CDC30323.1 | -
UDP-N-acetyl-D-glucosamine 4-epimerase | UDP-N-acetylglucosamine -> UDP-N-acetyl-D-galactosamine | cytosol | 5.1.3.2, 5.1.3.7 | - | -
chitobiose N-acetylglucosaminohydrolase | Chitobiose + H2O -> 2 N-Acetyl-D-glucosamine | cytosol | 3.2.1.52 | - | -
N-acetyl-D-glucosamine 2-epimerase | N-Acetyl-D-glucosamine -> N-Acetyl-D-mannosamine | cytosol | 2.7.1.59, 5.1.3.8 | - | -